SRR9205555.asm1 (Gibbons-Lab/2021_microbiome_course_data): Amino acid metabolism: Valine, Leucine and Isoleucine biosynthesis
Organism: an organism or community that the file does not name
3 reactions and 3 genes.
The model file names no subsystems; reactions are grouped by the subsystem or pathway that their identifiers have in BiGG, VMH, KEGG or MetaCyc, so a group may be only a fragment of its pathway.

1. Acetolactate synthase (step 2)
   2-(alpha-Hydroxyethyl)thiamine diphosphate + Pyruvate => (S)-2-Acetolactate + Thiamine diphosphate  (cytosol)
   Genes: k141_69_32 or k141_93_143

2. Ketol-acid reductoisomerase
   (S)-2-Aceto-2-hydroxybutanoate => (R)-3-Hydroxy-3-methyl-2-oxopentanoate  (cytosol)
   Genes: k141_93_140

3. Ketol-acid reductoisomerase, (R)-2,3-Dihydroxy-3-methylpentanoate forming
   (R)-3-Hydroxy-3-methyl-2-oxopentanoate + H+ + NADPH => (R)-2,3-Dihydroxy-3-methylpentanoate + NADP+  (cytosol)
   Genes: k141_93_140

Genes: k141_69_32, k141_93_143, k141_93_140